Pathway: Cysteine and methionine metabolism - Paenibacillus sp. lzh-N1
KEGG pathway plzh00270
Organism: Paenibacillus sp. lzh-N1 (Prokaryotes > Bacteria > Bacilli > Paenibacillus)
Projected from a reference pathway through KEGG orthologs, so not all of it need apply to this organism.
Only part of this genome's gene assignments is listed here.
Class: Metabolism > Amino acid metabolism

Cysteine and methionine are sulfur-containing amino acids. Cysteine is synthesized from serine through different pathways in different organism groups. In bacteria and plants, cysteine is converted from serine (via acetylserine) by transfer of hydrogen sulfide. In animals, methionine-derived homocysteine is used as sulfur source and its condensation product with serine (cystathionine) is converted to cysteine. Cysteine is metabolized to pyruvate in multiple routes. Methionine is an essential amino acid, which animals cannot synthesize. In bacteria and plants, methionine is synthesized from aspartate. S-Adenosylmethionine (SAM), synthesized from methionine and ATP, is a methyl group donor in many important transfer reactions including DNA methylation for regulation of gene expression. SAM may also be used to regenerate methionine in the methionine salvage pathway.

## Cysteine biosynthesis, serine => cysteine (module M00021, complete in this genome)
Step 1: L-Serine <=> O-Acetyl-L-serine. L-Serine + Acetyl-CoA <=> O-Acetyl-L-serine + CoA (R00586, EC 2.3.1.30). Catalysed by serine O-acetyltransferase: cysE (C0638_10795).
Step 2: O-Acetyl-L-serine + Hydrogen sulfide => L-Cysteine. O-Acetyl-L-serine + Hydrogen sulfide <=> L-Cysteine + Acetate (R00897, EC 2.5.1.47). Catalysed by cysteine synthase: cysK (C0638_03215), cysK (C0638_07430).

## Further reactions
  S-Methyl-5-thio-D-ribose 1-phosphate <=> S-Methyl-5-thio-D-ribulose 1-phosphate (R04420, EC 5.3.1.23). Catalysed by methylthioribose-1-phosphate isomerase: mtnA (C0638_00030).
  L-Homocysteine => L-Methionine. 5-Methyltetrahydrofolate + L-Homocysteine <=> Tetrahydrofolate + L-Methionine (R00946, EC 2.1.1.13). Catalysed by 5-methyltetrahydrofolate--homocysteine methyltransferase: metH (C0638_19370).
  L-Homocysteine => L-Methionine. 5-Methyltetrahydropteroyltri-L-glutamate + L-Homocysteine <=> Tetrahydropteroyltri-L-glutamate + L-Methionine (R04405, EC 2.1.1.14). Catalysed by 5-methyltetrahydropteroyltriglutamate--homocysteine methyltransferase: metE (C0638_09435).
  2-Oxobutanoate <=> (S)-2-Aminobutanoate. (S)-2-Aminobutanoate + 2-Oxoglutarate <=> 2-Oxobutanoate + L-Glutamate (R10991, EC 2.6.1.42). Catalysed by branched-chain amino acid aminotransferase: ilvE (C0638_14155).
  L-Serine => Dehydroalanine. L-Serine <=> Dehydroalanine + H2O (R00590, EC 4.3.1.17). Catalysed by L-serine dehydratase: sdaAB (C0638_05765), sdaAA (C0638_05770).
  O-Phospho-L-serine => L-Cysteine. O-Phospho-L-serine + Hydrogen sulfide <=> L-Cysteine + Orthophosphate (R07274, EC 2.5.1.47). Catalysed by cysteine synthase: cysK.
  (2R)-3-Sulfolactate <=> 3-Sulfopyruvate. (2R)-3-Sulfolactate + NAD+ <=> 3-Sulfopyruvate + NADH + H+ (R07136, EC 1.1.1.37). Catalysed by malate dehydrogenase: mdh (C0638_24800).

## Modules complete in this genome
  Cysteine biosynthesis, serine => cysteine (M00021)
  Methionine salvage pathway (M00034)
